# 2-Oxocarboxylic acid metabolism - Escherichia coli O7:K1 IAI39 (ExPEC)
KEGG pathway ect01210
Organism: Escherichia coli O7:K1 IAI39 (ExPEC) (Prokaryotes > Bacteria > Enterobacteria > Escherichia)
Projected from a reference pathway through KEGG orthologs, so not all of it need apply to this organism.
Class: Pathway map

2-Oxocarboxylic acids, also called 2-oxo acids and alpha-keto acids, are the most elementary set of metabolites that includes pyruvate (2-oxopropanoate), 2-oxobutanoate, oxaloacetate (2-oxosuccinate) and 2-oxoglutarate. This diagram illustrates the architecture of chain extension and modification reaction modules for 2-oxocarboxylic acids. The chain extension module RM001 is a tricarboxylic pathway where acetyl-CoA derived carbon is used to extend the chain length by one. The chain modification modules RM002 (including RM032) and RM033, together with a reductive amination step (RC00006 or RC00036), generate basic and branched-chain amino acids, respectively. The modification module RM030 is used in the biosynthesis of glucosinolates, a class of plant secondary metabolites, for conversion to oxime followed by addition of thio-glucose moiety. Furthermore, the chain extension from 2-oxoadipate to 2-oxosuberate is followed by coenzyme B biosynthesis in methonogenic archaea.

Valine/isoleucine biosynthesis, pyruvate => valine / 2-oxobutanoate => isoleucine (module M00019, complete in this genome):
1. Pyruvate => (S)-2-Acetolactate. (S)-2-Acetolactate + CO2 <=> 2 Pyruvate (R00226, EC 2.2.1.6). Catalysed by acetolactate synthase I/II/III large subunit: ilvI (ECIAI39_0081), ilvG (ECIAI39_3018), ilvB (ECIAI39_4273); acetolactate synthase I/III small subunit: ilvH (ECIAI39_0082), ilvN (ECIAI39_4272); acetolactate synthase II small subunit: ilvM (ECIAI39_3017).
2. (S)-2-Acetolactate <=> 3-Hydroxy-3-methyl-2-oxobutanoic acid (R05071, EC 1.1.1.86). Catalysed by ketol-acid reductoisomerase: ilvC (ECIAI39_3012).
3. 3-Hydroxy-3-methyl-2-oxobutanoic acid => (R)-2,3-Dihydroxy-3-methylbutanoate. (R)-2,3-Dihydroxy-3-methylbutanoate + NADP+ <=> 3-Hydroxy-3-methyl-2-oxobutanoic acid + NADPH + H+ (R04440, EC 1.1.1.86). Catalysed by ketol-acid reductoisomerase: ilvC.
- Alternative to steps 2-3: (S)-2-Acetolactate => (R)-2,3-Dihydroxy-3-methylbutanoate. (R)-2,3-Dihydroxy-3-methylbutanoate + NADP+ <=> (S)-2-Acetolactate + NADPH + H+ (R04439, EC 1.1.1.86). Catalysed by ketol-acid reductoisomerase: ilvC.
4. (R)-2,3-Dihydroxy-3-methylbutanoate => 3-Methyl-2-oxobutanoic acid. (R)-2,3-Dihydroxy-3-methylbutanoate <=> 3-Methyl-2-oxobutanoic acid + H2O (R04441, EC 4.2.1.9). Catalysed by dihydroxy-acid dehydratase: ilvD (ECIAI39_3015).
5. 3-Methyl-2-oxobutanoic acid <=> L-Valine. L-Valine + 2-Oxoglutarate <=> 3-Methyl-2-oxobutanoic acid + L-Glutamate (R01214, EC 2.6.1.42). Catalysed by branched-chain amino acid aminotransferase: ilvE (ECIAI39_3016).
6. New starting compound: 2-Oxobutanoate => (S)-2-Aceto-2-hydroxybutanoate. Pyruvate + 2-Oxobutanoate <=> (S)-2-Aceto-2-hydroxybutanoate + CO2 (R08648, EC 2.2.1.6). Catalysed by acetolactate synthase I/II/III large subunit: ilvI, ilvG, ilvB; acetolactate synthase I/III small subunit: ilvH, ilvN; acetolactate synthase II small subunit: ilvM.
7. (S)-2-Aceto-2-hydroxybutanoate <=> (R)-3-Hydroxy-3-methyl-2-oxopentanoate (R05069, EC 1.1.1.86). Catalysed by ketol-acid reductoisomerase: ilvC.
8. (R)-3-Hydroxy-3-methyl-2-oxopentanoate => (R)-2,3-Dihydroxy-3-methylpentanoate. (R)-2,3-Dihydroxy-3-methylpentanoate + NADP+ <=> (R)-3-Hydroxy-3-methyl-2-oxopentanoate + NADPH + H+ (R05068, EC 1.1.1.86). Catalysed by ketol-acid reductoisomerase: ilvC.
9. (R)-2,3-Dihydroxy-3-methylpentanoate => (S)-3-Methyl-2-oxopentanoic acid. (R)-2,3-Dihydroxy-3-methylpentanoate <=> (S)-3-Methyl-2-oxopentanoic acid + H2O (R05070, EC 4.2.1.9). Catalysed by dihydroxy-acid dehydratase: ilvD.
10. (S)-3-Methyl-2-oxopentanoic acid <=> L-Isoleucine. L-Isoleucine + 2-Oxoglutarate <=> (S)-3-Methyl-2-oxopentanoic acid + L-Glutamate (R02199, EC 2.6.1.42). Catalysed by branched-chain amino acid aminotransferase: ilvE.

Citrate cycle, first carbon oxidation, oxaloacetate => 2-oxoglutarate (module M00010, complete in this genome):
1. Oxaloacetate + Acetyl-CoA => Citrate. Citrate + CoA <=> Acetyl-CoA + H2O + Oxaloacetate (R00351, EC 2.3.3.1, 2.3.3.5). Catalysed by citrate synthase: gltA (ECIAI39_0677); 2-methylcitrate synthase: prpC (ECIAI39_0347).
2. Citrate => Isocitrate. Citrate <=> cis-Aconitate + H2O (R01325, EC 4.2.1.3). Catalysed by aconitate hydratase 2 / 2-methylisocitrate dehydratase: acnB (ECIAI39_0118); aconitate hydratase A / 2-methylisocitrate dehydratase: acnA (ECIAI39_1617). Then: Isocitrate <=> cis-Aconitate + H2O (R01900, EC 4.2.1.3). Catalysed by aconitate hydratase 2 / 2-methylisocitrate dehydratase: acnB; aconitate hydratase A / 2-methylisocitrate dehydratase: acnA. Alternatively: Citrate <=> Isocitrate (R01324, EC 4.2.1.3). Catalysed by aconitate hydratase 2 / 2-methylisocitrate dehydratase: acnB; aconitate hydratase A / 2-methylisocitrate dehydratase: acnA.
3. Isocitrate => 2-Oxoglutarate. Isocitrate + NADP+ <=> Oxalosuccinate + NADPH + H+ (R01899, EC 1.1.1.42). Catalysed by isocitrate dehydrogenase: icd (ECIAI39_1995). Then: Oxalosuccinate <=> 2-Oxoglutarate + CO2 (R00268, EC 1.1.1.42). Catalysed by isocitrate dehydrogenase: icd. Alternatively: Isocitrate + NADP+ <=> 2-Oxoglutarate + CO2 + NADPH + H+ (R00267, EC 1.1.1.42). Catalysed by isocitrate dehydrogenase: icd.

Ornithine biosynthesis, glutamate => ornithine (module M00028, complete in this genome):
1. L-Glutamate => N-Acetyl-L-glutamate. Acetyl-CoA + L-Glutamate <=> CoA + N-Acetyl-L-glutamate (R00259, EC 2.3.1.1). Catalysed by amino-acid N-acetyltransferase: argA (ECIAI39_3237).
2. N-Acetyl-L-glutamate => N-Acetyl-L-glutamate 5-phosphate. ATP + N-Acetyl-L-glutamate <=> ADP + N-Acetyl-L-glutamate 5-phosphate (R02649, EC 2.7.2.8). Catalysed by acetylglutamate kinase: argB (ECIAI39_3030).
3. N-Acetyl-L-glutamate 5-phosphate => N-Acetyl-L-glutamate 5-semialdehyde. N-Acetyl-L-glutamate 5-semialdehyde + Orthophosphate + NADP+ <=> N-Acetyl-L-glutamate 5-phosphate + NADPH + H+ (R03443, EC 1.2.1.38). Catalysed by N-acetyl-gamma-glutamyl-phosphate reductase: argC (ECIAI39_3031).
4. N-Acetyl-L-glutamate 5-semialdehyde => N-Acetylornithine. N-Acetylornithine + 2-Oxoglutarate <=> N-Acetyl-L-glutamate 5-semialdehyde + L-Glutamate (R02283, EC 2.6.1.11). Catalysed by acetylornithine/N-succinyldiaminopimelate aminotransferase: argD (ECIAI39_3843).
5. N-Acetylornithine => L-Ornithine. N-Acetylornithine + H2O <=> Acetate + L-Ornithine (R00669, EC 3.5.1.16). Catalysed by acetylornithine deacetylase: argE (ECIAI39_3032).

Leucine biosynthesis, 2-oxoisovalerate => 2-oxoisocaproate (module M00432, complete in this genome):
1. 3-Methyl-2-oxobutanoic acid + Acetyl-CoA => alpha-Isopropylmalate. alpha-Isopropylmalate + CoA <=> Acetyl-CoA + 3-Methyl-2-oxobutanoic acid + H2O (R01213, EC 2.3.3.13). Catalysed by 2-isopropylmalate synthase: leuA (ECIAI39_0079).
2. alpha-Isopropylmalate => (2R,3S)-3-Isopropylmalate. alpha-Isopropylmalate <=> 2-Isopropylmaleate + H2O (R03968, EC 4.2.1.33). Catalysed by 3-isopropylmalate/(R)-2-methylmalate dehydratase large subunit: leuC (ECIAI39_0077); 3-isopropylmalate/(R)-2-methylmalate dehydratase small subunit: leuD (ECIAI39_0076). Then: (2R,3S)-3-Isopropylmalate <=> 2-Isopropylmaleate + H2O (R04001, EC 4.2.1.33). Catalysed by 3-isopropylmalate/(R)-2-methylmalate dehydratase large subunit: leuC; 3-isopropylmalate/(R)-2-methylmalate dehydratase small subunit: leuD.
3. (2R,3S)-3-Isopropylmalate => 4-Methyl-2-oxopentanoate. (2R,3S)-3-Isopropylmalate + NAD+ <=> (2S)-2-Isopropyl-3-oxosuccinate + NADH + H+ (R04426, EC 1.1.1.85). Catalysed by 3-isopropylmalate dehydrogenase: leuB (ECIAI39_0078). Then: 4-Methyl-2-oxopentanoate + CO2 <=> (2S)-2-Isopropyl-3-oxosuccinate (R01652). Non-enzymatic.

Pyruvate oxidation, pyruvate => acetyl-CoA (module M00307, complete in this genome):
1. Pyruvate + Thiamin diphosphate => 2-(alpha-Hydroxyethyl)thiamine diphosphate. Pyruvate + Thiamin diphosphate <=> 2-(alpha-Hydroxyethyl)thiamine diphosphate + CO2 (R00014, EC 1.2.4.1, 2.2.1.6). Catalysed by pyruvate dehydrogenase E1 component: aceE (ECIAI39_0114); acetolactate synthase I/II/III large subunit: ilvI, ilvG, ilvB; acetolactate synthase I/III small subunit: ilvH, ilvN; acetolactate synthase II small subunit: ilvM.
2. 2-(alpha-Hydroxyethyl)thiamine diphosphate + Enzyme N6-(lipoyl)lysine <=> [Dihydrolipoyllysine-residue acetyltransferase] S-acetyldihydrolipoyllysine + Thiamin diphosphate (R03270, EC 1.2.4.1). Catalysed by pyruvate dehydrogenase E1 component: aceE.
3. [Dihydrolipoyllysine-residue acetyltransferase] S-acetyldihydrolipoyllysine => Acetyl-CoA + Enzyme N6-(dihydrolipoyl)lysine. Acetyl-CoA + Enzyme N6-(dihydrolipoyl)lysine <=> CoA + [Dihydrolipoyllysine-residue acetyltransferase] S-acetyldihydrolipoyllysine (R02569, EC 2.3.1.12). Catalysed by pyruvate dehydrogenase E2 component (dihydrolipoyllysine-residue acetyltransferase): aceF (ECIAI39_0115).
- Alternative to steps 1-3: Pyruvate => Acetyl-CoA. Pyruvate + CoA + NAD+ <=> Acetyl-CoA + CO2 + NADH + H+ (R00209, EC 1.2.1.104). Catalysed by pyruvate dehydrogenase E1 component: aceE; dihydrolipoyl dehydrogenase: lpd (ECIAI39_0116); pyruvate dehydrogenase E2 component (dihydrolipoyllysine-residue acetyltransferase): aceF. Alternatively: 2 Reduced ferredoxin + Acetyl-CoA + CO2 + 2 H+ <=> 2 Oxidized ferredoxin + Pyruvate + CoA (R01196, EC 1.2.7.1). Catalysed by pyruvate-ferredoxin/flavodoxin oxidoreductase: ydbK (ECIAI39_1698). Alternatively: Pyruvate + CoA + Oxidized flavodoxin <=> Acetyl-CoA + CO2 + Reduced flavodoxin (R10866, EC 1.2.8.1). Catalysed by pyruvate-ferredoxin/flavodoxin oxidoreductase: ydbK.
4. Enzyme N6-(dihydrolipoyl)lysine => Enzyme N6-(lipoyl)lysine. Enzyme N6-(dihydrolipoyl)lysine + NAD+ <=> Enzyme N6-(lipoyl)lysine + NADH + H+ (R07618, EC 1.8.1.4). Catalysed by dihydrolipoyl dehydrogenase: lpd.

Isoleucine biosynthesis, pyruvate => 2-oxobutanoate (module M00535, partly present):
1. Pyruvate => (R)-2-Methylmalate. Reaction R07399. No gene is listed for this step.
2. (R)-2-Methylmalate => 2-Methylmaleate. (R)-2-Methylmalate <=> 2-Methylmaleate + H2O (R03896, EC 4.2.1.35). Catalysed by 3-isopropylmalate/(R)-2-methylmalate dehydratase large subunit: leuC; 3-isopropylmalate/(R)-2-methylmalate dehydratase small subunit: leuD.
3. 2-Methylmaleate => D-erythro-3-Methylmalate. 2-Methylmaleate + H2O <=> D-erythro-3-Methylmalate (R03898, EC 4.2.1.35). Catalysed by 3-isopropylmalate/(R)-2-methylmalate dehydratase large subunit: leuC; 3-isopropylmalate/(R)-2-methylmalate dehydratase small subunit: leuD.
4. D-erythro-3-Methylmalate => 2-Oxobutanoate. 2-Oxobutanoate + CO2 + NADH + H+ <=> D-erythro-3-Methylmalate + NAD+ (R00994, EC 1.1.1.85). Catalysed by 3-isopropylmalate dehydrogenase: leuB.

Further reactions:
- L-Aspartate => 4-Phospho-L-aspartate. ATP + L-Aspartate <=> ADP + 4-Phospho-L-aspartate (R00480, EC 2.7.2.4). Catalysed by aspartate kinase: lysC (ECIAI39_4446).
- 4-Phospho-L-aspartate => L-Aspartate 4-semialdehyde. L-Aspartate 4-semialdehyde + Orthophosphate + NADP+ <=> 4-Phospho-L-aspartate + NADPH + H+ (R02291, EC 1.2.1.11). Catalysed by aspartate-semialdehyde dehydrogenase: asd (ECIAI39_3914).
- 2-Oxoglutarate <=> L-Glutamate. L-Alanine + 2-Oxoglutarate <=> Pyruvate + L-Glutamate (R00258, EC 2.6.1.2). Catalysed by alanine-synthesizing transaminase: yfbQ (ECIAI39_2437).
- Links 2-Oxoglutarate + L-Phenylalanine and L-Glutamate + Phenylpyruvate. L-Phenylalanine + 2-Oxoglutarate <=> Phenylpyruvate + L-Glutamate (R00694, EC 2.6.1.1). Catalysed by aspartate aminotransferase: aspC (ECIAI39_2219).
- Links 2-Oxoglutarate + L-Tyrosine and L-Glutamate + 3-(4-Hydroxyphenyl)pyruvate. L-Tyrosine + 2-Oxoglutarate <=> 3-(4-Hydroxyphenyl)pyruvate + L-Glutamate (R00734, EC 2.6.1.1). Catalysed by aspartate aminotransferase: aspC.
- 2-Oxoglutarate => Succinyl-CoA. 2-Oxoglutarate + CoA + NAD+ <=> Succinyl-CoA + CO2 + NADH + H+ (R08549, EC 1.2.1.105). Catalysed by 2-oxoglutarate dehydrogenase E1 component: sucA (ECIAI39_0683); dihydrolipoyl dehydrogenase: lpd; 2-oxoglutarate dehydrogenase E2 component (dihydrolipoamide succinyltransferase): sucB (ECIAI39_0684).
- 2-Oxoadipate => Glutaryl-CoA. 2-Oxoadipate + CoA + NAD+ <=> Glutaryl-CoA + CO2 + NADH + H+ (R01933, EC 1.2.1.-). Catalysed by dihydrolipoyl dehydrogenase: lpd; 2-oxoglutarate dehydrogenase E2 component (dihydrolipoamide succinyltransferase): sucB.
- 3-Methyl-2-oxobutanoic acid => 2-Methylpropanoyl-CoA. 3-Methyl-2-oxobutanoic acid + CoA + NAD+ <=> 2-Methylpropanoyl-CoA + CO2 + NADH + H+ (R01210, EC 1.2.1.25). Catalysed by dihydrolipoyl dehydrogenase: lpd.
- 2-Oxobutanoate <=> (S)-2-Aminobutanoate. (S)-2-Aminobutanoate + 2-Oxoglutarate <=> 2-Oxobutanoate + L-Glutamate (R10991, EC 2.6.1.42). Catalysed by branched-chain amino acid aminotransferase: ilvE.
- (S)-3-Methyl-2-oxopentanoic acid => (S)-2-Methylbutanoyl-CoA. (S)-3-Methyl-2-oxopentanoic acid + CoA + NAD+ <=> (S)-2-Methylbutanoyl-CoA + CO2 + NADH + H+ (R03171, EC 1.2.1.25). Catalysed by dihydrolipoyl dehydrogenase: lpd.
- Oxaloacetate <=> L-Aspartate. L-Aspartate + 2-Oxoglutarate <=> Oxaloacetate + L-Glutamate (R00355, EC 2.6.1.1). Catalysed by aspartate aminotransferase: aspC.
- alpha-Isopropylmalate => (2R,3S)-3-Isopropylmalate. (2R,3S)-3-Isopropylmalate <=> alpha-Isopropylmalate (R10170, EC 4.2.1.33). Catalysed by 3-isopropylmalate/(R)-2-methylmalate dehydratase large subunit: leuC; 3-isopropylmalate/(R)-2-methylmalate dehydratase small subunit: leuD.
- (2R,3S)-3-Isopropylmalate => 4-Methyl-2-oxopentanoate. (2R,3S)-3-Isopropylmalate + NAD+ <=> 4-Methyl-2-oxopentanoate + CO2 + NADH + H+ (R10052, EC 1.1.1.85). Catalysed by 3-isopropylmalate dehydrogenase: leuB.
- 4-Methyl-2-oxopentanoate <=> L-Leucine. L-Leucine + 2-Oxoglutarate <=> 4-Methyl-2-oxopentanoate + L-Glutamate (R01090, EC 2.6.1.42). Catalysed by branched-chain amino acid aminotransferase: ilvE.
- 4-Methyl-2-oxopentanoate => 3-Methylbutanoyl-CoA. 4-Methyl-2-oxopentanoate + CoA + NAD+ <=> 3-Methylbutanoyl-CoA + CO2 + NADH + H+ (R01651, EC 1.2.1.25). Catalysed by dihydrolipoyl dehydrogenase: lpd.
- 2-(2'-Methylthio)ethylmalic acid <=> 3-(2'-Methylthio)ethylmalic acid (R08620, EC 4.2.1.170). Catalysed by 3-isopropylmalate/(R)-2-methylmalate dehydratase large subunit: leuC.
- Links 2-Oxo-5-methylthiopentanoic acid and Homomethionine. 2-Oxo-5-methylthiopentanoic acid + L-Amino acid <=> Homomethionine + 2-Oxo acid (R08622, EC 2.6.1.-). Catalysed by branched-chain amino acid aminotransferase: ilvE.
- 2-(3'-Methylthio)propylmalic acid <=> 3-(3'-Methylthio)propylmalic acid (R08624, EC 4.2.1.170). Catalysed by 3-isopropylmalate/(R)-2-methylmalate dehydratase large subunit: leuC.
- Links 2-Oxo-6-methylthiohexanoic acid and Dihomomethionine. 2-Oxo-6-methylthiohexanoic acid + L-Amino acid <=> Dihomomethionine + 2-Oxo acid (R08626, EC 2.6.1.-). Catalysed by branched-chain amino acid aminotransferase: ilvE.
- 2-(4'-Methylthio)butylmalic acid <=> 3-(4'-Methylthio)butylmalic acid (R08628, EC 4.2.1.170). Catalysed by 3-isopropylmalate/(R)-2-methylmalate dehydratase large subunit: leuC.
- 2-(5'-Methylthio)pentylmalic acid <=> 3-(5'-Methylthio)pentylmalic acid (R08634, EC 4.2.1.170). Catalysed by 3-isopropylmalate/(R)-2-methylmalate dehydratase large subunit: leuC.
- 2-(6'-Methylthio)hexylmalic acid <=> 3-(6'-Methylthio)hexylmalic acid (R08641, EC 4.2.1.170). Catalysed by 3-isopropylmalate/(R)-2-methylmalate dehydratase large subunit: leuC.
- 2-(7'-Methylthio)heptylmalic acid <=> 3-(7'-Methylthio)heptylmalic acid (R08645, EC 4.2.1.170). Catalysed by 3-isopropylmalate/(R)-2-methylmalate dehydratase large subunit: leuC.

Modules complete in this genome:
- Valine/isoleucine biosynthesis, pyruvate => valine / 2-oxobutanoate => isoleucine (M00019)
- Ornithine biosynthesis, glutamate => ornithine (M00028)
- Citrate cycle, first carbon oxidation, oxaloacetate => 2-oxoglutarate (M00010)
- Citrate cycle, second carbon oxidation, 2-oxoglutarate => oxaloacetate (M00011)
- Leucine biosynthesis, 2-oxoisovalerate => 2-oxoisocaproate (M00432)
- Pyruvate oxidation, pyruvate => acetyl-CoA (M00307)
